Butirosin and neomycin biosynthesis in Helicobacter pylori (strain India7)
Subsystem of Path2Models BMID000000142731, a genome-scale metabolic model of Helicobacter pylori (strain India7). It holds 1 reaction and 1 gene.
The model assigns no subsystems; reactions are grouped by the KEGG pathway of their KEGG reaction, so a group may be only a fragment of its pathway. Arrows are two-way because the pipeline did not curate directions.

1. ATP:D-glucose 6-phosphotransferase, EC 2.7.1.1, 2.7.1.2
   H(+) + beta-D-glucose 6-phosphate(2-) + ADP <=> ATP + D-glucopyranose  (intracellular)
   Genes: HPIN_05440